EMBL GEMs Eubacterium yurii subsp margaretiae ATCC 43715: Methionine Metabolism
Organism: Eubacterium yurii subsp margaretiae ATCC 43715
16 reactions and 8 genes.
The model file names no subsystems; reactions are grouped by the subsystem or pathway that their identifiers have in BiGG, VMH, KEGG or MetaCyc, so a group may be only a fragment of its pathway.

1. Homoserine O trans acetylase, EC 2.3.1.31
   Acetyl-CoA + L-Homoserine <-> CoA + O Acetyl L homoserine  (cytosol)
   Genes: WP_005367619.1

2. O acetylhomoserine  thiol  lyase, EC 2.5.1.49
   Hydrogen sulfide + O Acetyl L homoserine -> Acetate + H+ + L-Homocysteine  (cytosol)
   Genes: WP_040445326.1

3. Adenosylhomocysteinase, EC 3.3.1.1
   S-Adenosyl-L-homocysteine + H2O <-> Adenosine + L-Homocysteine  (cytosol)

4. Methionine synthase, EC 2.1.1.13
   5-Methyltetrahydrofolate + L-Homocysteine -> H+ + L-Methionine + 5,6,7,8-Tetrahydrofolate  (cytosol)
   Genes: WP_005367871.1

5. Methionine adenosyltransferase, EC 2.5.1.6
   ATP + H2O + L-Methionine -> S-Adenosyl-L-methionine + Phosphate + Diphosphate  (cytosol)
   Genes: WP_040445242.1

6. Cytosine 5 methyltransferase, EC 2.1.1.37
   S-Adenosyl-L-methionine + Cytosine <-> S-Adenosyl-L-homocysteine + H+ + 5-Methylcytosine  (cytosol)
   Genes: WP_005366707.1

7. S-adenosylhomocysteine nucleosidase, EC 3.2.2.9
   S-Adenosyl-L-homocysteine + H2O -> Adenine + S-Ribosyl-L-homocysteine  (cytosol)
   Genes: WP_005366104.1

8. S-ribosylhomocysteine cleavage enzyme, EC 4.4.1.21
   S-Ribosyl-L-homocysteine -> 4,5-dihydroxy-2,3-pentanedione + L-Homocysteine  (cytosol)
   Genes: WP_005367408.1

9. 4,5-dihydroxy-2,3-pentanedione cyclization (spontaneous)
   4,5-dihydroxy-2,3-pentanedione -> (2R,4S)-2-methyl-2,4-dihydroxydihydrofuran-3-one  (cytosol)
   Genes: none (spontaneous)

10. (2R,4S)-2-methyl-2,3,3,4-tetrahydroxytetrahydrofuran synthesis (spontaneous)
   H2O + (2R,4S)-2-methyl-2,4-dihydroxydihydrofuran-3-one -> (2R,4S)-2-methyl-2,3,3,4-tetrahydroxytetrahydrofuran  (cytosol)
   Genes: none (spontaneous)

11. Methionine oxidation (spontaneous)
   Hydrogen peroxide + L-Methionine -> H2O + L-Methionine Sulfoxide  (cytosol)
   Genes: none (spontaneous)

12. L-methionine-S-oxide reductase, EC 1.8.4.14
   L-Methionine Sulfoxide + Reduced thioredoxin -> H2O + L-Methionine + Oxidized thioredoxin  (cytosol)
   Genes: WP_005364438.1

13. Methionine oxidation 2 (spontaneous)
   Hydrogen peroxide + L-Methionine -> H2O + L-methionine-R-sulfoxide  (cytosol)
   Genes: none (spontaneous)

14. L-methionine-R-sulfoxide reductase, EC 1.8.4.14
   L-methionine-R-sulfoxide + Reduced thioredoxin -> H2O + L-Methionine + Oxidized thioredoxin  (cytosol)
   Genes: WP_005364438.1

15. Homoserine O-succinyltransferase, EC 2.3.1.46
   L-Homoserine + Succinyl-CoA -> CoA + O-Succinyl-L-homoserine  (cytosol)
   Genes: WP_005367619.1

16. O succinylhomoserine lyase  elimination   reversible, EC 4.2.99.9
   H2O + O-Succinyl-L-homoserine -> 2-Oxobutanoate + H+ + Ammonium + Succinate  (cytosol)